Reactions with no subsystem in Homo sapiens (part 20 of 29)
Subsystem of Human (HanhanXioyoge/ECOMAP), a genome-scale metabolic model of Homo sapiens. It holds 5741 reactions and 1890 genes.

- EPA + H+ + NADPH + 2 O2 -> H2O + NADP+ + PGH3 in the nucleus. MAR02582 (EC 1.14.99.1), encoded by PTGS2 or PTGS1 or TBCB.
- PGH3 <-> prostaglandin E3 in the nucleus. MAR02584 (EC 5.3.99.3), encoded by PTGES3 or PTGES2 or PTGES.
- (6Z,9Z,12Z,15Z,18Z)-tetracosapentaenoyl-CoA + O2 -> H2O2 + trans-2-all-cis-6,9,12,15,18-tetracosahexaenoyl-CoA in the peroxisome. MAR02408 (EC 1.3.3.6), encoded by ACOX3 or ACOX1.
- H2O + trans-2-all-cis-6,9,12,15,18-tetracosahexaenoyl-CoA -> 3(S)-hydroxy-tetracosa-6,9,12,15,18-all-cis-pentaenoyl-CoA in the peroxisome. MAR02409 (EC 4.2.1.17), encoded by HADHA and EHHADH and ECI1 and ECI2.
- 3(S)-hydroxy-tetracosa-6,9,12,15,18-all-cis-pentaenoyl-CoA + NAD+ -> 3-oxo-all-cis-6,9,12,15,18-tetracosapentaenoyl-CoA + H+ + NADH in the peroxisome. MAR02410 (EC 1.1.1.35, 1.1.1.211), encoded by ACAA1 and EHHADH and HSD17B4.
- 3-oxo-all-cis-6,9,12,15,18-tetracosapentaenoyl-CoA + CoA -> (4Z,7Z,10Z,13Z,16Z)-docosapentaenoyl-CoA + acetyl-CoA in the peroxisome. (4Z,7Z,10Z,13Z,16Z)-docosapentaenoyl-CoA:acetyl-CoA C-acyltransferase (EC 2.3.1.16), encoded by ACAA1 and MYO5B.
- (4Z,7Z,10Z)-hexadecatrienoyl-CoA + O2 -> (2E,4Z,7Z,10Z)-hexadecatetraenoyl-CoA + H2O2 in the mitochondria. MAR03456 (EC 1.3.8.7, 1.3.8.8, 1.3.8.9, 1.3.99.-), encoded by ACADVL or ACADL or ACADM or ACAD9.
- (2E,4Z,7Z,10Z)-hexadecatetraenoyl-CoA + H+ + NADPH <-> (3Z,7Z,10Z)-hexadecatrienoyl-CoA + NADP+ in the mitochondria. MAR03457 (EC 1.3.1.34), encoded by DECR1 or DECR2.
- (3Z,7Z,10Z)-hexadecatrienoyl-CoA -> trans,cis,cis-2,7,10-hexadecatrienoyl-CoA in the mitochondria. MAR03458 (EC 5.3.3.8), encoded by ECI1 or ECI2.
- H2O + trans,cis,cis-2,7,10-hexadecatrienoyl-CoA -> (3S)-3-hydroxy-cis,cis-palmito-7,10-dienoyl-CoA in the mitochondria. MAR03281 (EC 4.2.1.17), encoded by HADHA and EHHADH and ECHS1.
- (3S)-3-hydroxy-cis,cis-palmito-7,10-dienoyl-CoA + NAD+ -> 3-oxo-cis,cis-7,10-hexadecadienoyl-CoA + H+ + NADH in the mitochondria. MAR03282 (EC 1.1.1.35, 1.1.1.211), encoded by HSD17B10 and HADHA and HADH.
- 3-oxo-cis,cis-7,10-hexadecadienoyl-CoA + CoA -> acetyl-CoA + cis,cis-myristo-5,8-dienoyl-CoA in the mitochondria. MAR03283 (EC 2.3.1.16, 1.1.1.211), encoded by HADHA and HADHB and ACAA2.
- cis,cis-myristo-5,8-dienoyl-CoA + FAD -> FADH2 + trans-2-cis,cis-5,8-tetradecatrienoyl-CoA in the mitochondria. MAR03284 (EC 1.3.8.7, 1.3.8.8, 1.3.8.9, 1.3.99.-), encoded by ACADVL or ACADL or ACADM or ACAD9.
- H2O + trans-2-cis,cis-5,8-tetradecatrienoyl-CoA -> 3(S)-hydroxy-(5Z,8Z)-tetradecadienoyl-CoA in the mitochondria. MAR03285 (EC 4.2.1.17), encoded by HADHA and EHHADH and ECHS1.
- 3(S)-hydroxy-(5Z,8Z)-tetradecadienoyl-CoA + NAD+ -> 3-oxo-cis,cis-5,8-tetradecadienoyl-CoA + H+ + NADH in the mitochondria. MAR03286 (EC 1.1.1.35, 1.1.1.211), encoded by HSD17B10 and HADHA and HADH.
- 3-oxo-cis,cis-5,8-tetradecadienoyl-CoA + CoA -> acetyl-CoA + cis,cis-3,6-dodecadienoyl-CoA in the mitochondria. MAR03287 (EC 2.3.1.16, 1.1.1.211), encoded by HADHA and HADHB and ACAA2.
- cis,cis-3,6-dodecadienoyl-CoA -> trans,cis-lauro-2,6-dienoyl-CoA in the mitochondria. cis,cis-3,6-Dodecadienoyl-CoA delta3-cis-delta2-trans-isomerase (EC 5.3.3.8, 5.3.3.-), encoded by ECH1 or EHHADH or ECI1 or ECI2.
- trans-2-cis,cis-5,8-tetradecatrienoyl-CoA <-> (3E,5Z,8Z)-Tetradecatrienoyl Coenzyme A in the mitochondria. Dodecenoyl Coenzyme A Isomerase (EC 5.3.3.8), encoded by EHHADH or ECI1 or ECI2.
- (3E,5Z,8Z)-Tetradecatrienoyl Coenzyme A <-> Trans-2-Cis,Cis-4,8-Tetradecatrienoyl Coenzyme A in the mitochondria. MAR03376 (EC 2.3.1.16), encoded by ECH1.
- H+ + NADPH + Trans-2-Cis,Cis-4,8-Tetradecatrienoyl Coenzyme A <-> NADP+ + Trans-3-Cis-8-Tetradecadienoyl Coenzyme A in the mitochondria. 2,4-Dienoyl Coenzyme A Reductase (NADPH) (EC 1.3.1.34), encoded by DECR1.
- Trans-2-Cis-8-Tetradecadienoyl Coenzyme A <-> Trans-3-Cis-8-Tetradecadienoyl Coenzyme A in the mitochondria. Dodecenoyl Coenzyme A Isomerase (EC 5.3.3.8), encoded by EHHADH or ECI1 or ECI2.
- cis,cis-myristo-5,8-dienoyl-CoA + O2 -> H2O2 + trans-2-cis,cis-5,8-tetradecatrienoyl-CoA in the mitochondria. Acyl Coenzyme A Oxidase (EC 1.3.3.6), encoded by ACOX1.
- 5(S)-HETE + 2 H+ + O2 -> H2O + leukotriene B4 in the endoplasmic reticulum. MAR00967 (EC 1.13.11.31), encoded by ALOX12.
- 5,12-DiHETE + H+ + NADPH + O2 -> 5,12,20-TriHETE + H2O + NADP+ in the cytosol. MAR00981 (EC 1.14.13.30), encoded by CYP4F11 or CYP4F22 or CYP4F2 or CYP4F8 or CYP4F3.
- arachidonate + O2 -> 15(S)-HPETE in the nucleus. arachidonate:oxygen 15-oxidoreductase (EC 1.13.11.33), encoded by ALOX15 or ALOX15B.
- 14,15-DiHETE <-> 15(S)-HPETE in the nucleus. MAR01011 (EC 1.13.11.31), encoded by ALOX12.
- 15(S)-HPETE + O2 -> 5,6-epoxytetraene + H2O2 in the nucleus. MAR01016 (EC 1.13.11.34), encoded by ALOX5.
- 5,6-epoxytetraene + H2O <-> lipoxin B4 in the nucleus. MAR01021 (EC 3.3.2.9, 3.3.2.10), encoded by EPHX2 or EPHX1.
- 5,6-epoxytetraene + H2O <-> lipoxin A4 in the nucleus. MAR01026 (EC 3.3.2.9, 3.3.2.10), encoded by EPHX2 or EPHX1.
- 11,14,15-THETA <-> 11h-14,15-EETA + H2O in the cytosol. MAR00994 (EC 1.14.14.1), encoded by CYP3A43 or CYP2D6 or CYP3A5 or CYP2C18 or CYP2E1 or CYP2J2 or CYP19A1 or CYP1B1 or CYP2C9 or CYP2C8 or CYP1A1 or CYP1A2 or CYP4B1 or CYP2U1 or CYP3A4 or CYP3A7 or CYP2C19 or CYP2S1 or CYP4F11 or CYP4Z1 or CYP4F12 or CYP4X1 or CYP4F8 or CYP2B6 or CYP2F1 or CYP2A13 or CYP2A7 or CYP2A6.
- 14,15-DiHETE + 2 H+ + O2 -> H2O + lipoxin B4 in the cytosol. MAR01013 (EC 1.13.11.34), encoded by ALOX5.
- 14,15-DiHETE + 2 H+ + O2 -> H2O + lipoxin B4 in the nucleus. MAR01014 (EC 1.13.11.34), encoded by ALOX5.
- H+ + leukotriene C4 -> 5-L-gamma-glutamyl + LTD4 in the extracellular. MAR01084 (EC 2.3.2.2), encoded by GGT5 or GGT1 or GGTLC2 or GGT7 or GGTLC1 or GGT6.
- H2O + LTD4 -> glycine + leukotriene E4 in the extracellular. MAR01085 (EC 3.4.13.19), encoded by DPEP1 or DPEP3 or DPEP2.
- CoA + H+ + N-acetyl-LTE4 <-> acetyl-CoA + leukotriene E4 in the nucleus. MAR01091 (EC 2.3.1.-), encoded by ZDHHC6 or HHAT or LPCAT2 or NAT14 or SH3GLB1 or ZDHHC8 or PNPLA3 or NAA10 or PORCN or ZDHHC15 or PLA2G15 or ZDHHC2 or YKT6 or NAT9 or NAA40 or LPCAT3 or NAA50 or NAA60 or LPGAT1 or MBOAT7 or PLAAT2 or NAT10 or ZDHHC4 or ESCO1 or MBOAT2 or NAT8 or LIPT1 or LPCAT1 or ZDHHC7 or ZDHHC5 or ZDHHC1 or ZDHHC12 or ZDHHC3 or ZDHHC19 or NAT16 or ZDHHC16 or ESCO2 or MBOAT1 or LCLAT1 or NAA20 or ZDHHC24 or ZDHHC14 or ZDHHC21 or LPCAT4 or ZDHHC13 or ZDHHC22 or MBOAT4 or ZDHHC20 or DGAT2L6 or ZDHHC23 or SATL1 or ZDHHC17 or ZDHHC9 or ZDHHC11 or GLYATL3 or ZDHHC18 or ZDHHC11B or NAA80.
- acetylcholine + CoA <-> acetyl-CoA + choline in the nucleus. Acetyl-CoA:choline O-acetyltransferase (EC 2.3.1.6), encoded by CHAT.
- H+ + leukotriene A4 + NADPH + O2 -> 5,6-epoxytetraene + H2O + NADP+ in the nucleus. MAR01096 (EC 1.13.11.31, 1.13.11.34), encoded by ALOX5 or ALOX12.
- 13,14-dihydro-15-oxo-lipoxin A4 + NADP+ <-> 15-oxo-lipoxin A4 + H+ + NADPH in the cytosol. MAR01098 (EC 1.1.1.-), encoded by HSD17B14 or HSD3B7 or DHRS2 or HTATIP2 or RDH10 or MDH1B or RDH12 or CBR4 or CTBP1 or RDH13 or BDH2 or HSD11B1L or SDR9C7 or SDR16C5 or HSD11B2 or SDR42E2 or SDR42E1 or WWOX or AKR1C1 or ADH5 or AKR1B10 or HSD17B11 or AKR1C4 or HSD17B8 or AKR1B15 or RDH14.
- 13,14-dihydro-15-oxo-lipoxin A4 + H+ + NADPH <-> 13,14-dihydro-lipoxin A4 + NADP+ in the cytosol. MAR01099 (EC 1.1.1.141), encoded by HPGD.
- 12-oxo-10,11-dihydro-20-COOH-LTB4 + NADP+ <-> 12-oxo-20-carboxy-LTB4 + H+ + NADPH in the cytosol. MAR01116 (EC 1.1.1.184), encoded by DHRS4 or CBR1 or CBR3.
- 12-oxo-10,11-dihydro-20-COOH-LTB4 + NADP+ <-> 12-oxo-20-carboxy-LTB4 + H+ + NADPH in the endoplasmic reticulum. MAR01117 (EC 1.1.1.184), encoded by DHRS4 or CBR1 or CBR3.
- 10,11-dihydro-12R-hydroxy-LTC4 + NADP+ <-> 12-oxo-c-LTB3 + H+ + NADPH in the peroxisome. MAR01125 (EC 1.1.1.184), encoded by DHRS4 or CBR1 or CBR3.
- 12-keto-LTB4 + GSH <-> 12-oxo-c-LTB3 in the peroxisome. MAR01122 (EC 2.5.1.18), encoded by MGST1 or GSTO2 or GSTP1 or MGST2 or GSTZ1 or GSTT2B or GSTM1 or GSTM5 or GSTM3 or MGST3 or PTGES or GSTO1 or HPGDS or GSTM4 or GSTA4 or GSTA3 or GSTA5 or GSTK1 or GSTM2 or GSTA1 or GSTA2.
- 5-oxo-6-trans-LTB4 + H+ + NADPH <-> 6-trans-LTB4 + NADP+ in the mitochondria. MAR01147 (EC 1.1.1.184), encoded by DHRS4 or CBR1 or CBR3.
- 5-oxo-6-trans-LTB4 + H+ + NADPH <-> 6-trans-LTB4 + NADP+ in the peroxisome. MAR01148 (EC 1.1.1.184), encoded by DHRS4 or CBR1 or CBR3.
- 5-oxo-6-trans-LTB4 + H+ + NADPH <-> 6,7-dihydro-5-oxo-LTB4 + NADP+ in the mitochondria. MAR01150, encoded by CYP3A43 or CYP2D6 or CYP3A5 or CYP2C18 or CYP2E1 or CYP2J2 or CYP19A1 or CYP1B1 or CYP2C9 or CYP2C8 or CYP1A1 or CYP1A2 or CYP4B1 or CYP2U1 or CYP3A4 or CYP3A7 or CYP2S1 or CYP4F11 or CYP4Z1 or CYP4F12 or CYP4X1 or CYP4F8 or CYP2B6 or CYP2F1 or CYP2A13 or CYP2A7 or CYP2A6.
- 6,7-dihydro-5-oxo-LTB4 + H+ + NADPH <-> 6,7-dihydro-LTB4 + NADP+ in the mitochondria. MAR01154 (EC 1.14.14.1), encoded by CYP3A43 or CYP2D6 or CYP3A5 or CYP2C18 or CYP2E1 or CYP2J2 or CYP19A1 or CYP1B1 or CYP2C9 or CYP2C8 or CYP1A1 or CYP1A2 or CYP4B1 or CYP2U1 or CYP3A4 or CYP3A7 or CYP2C19 or CYP2S1 or CYP4F11 or CYP4Z1 or CYP4F12 or CYP4X1 or CYP4F8 or CYP2B6 or CYP2F1 or CYP2A13 or CYP2A7 or CYP2A6.
- 5-oxo-12(R)-hydroxy-eicosa-(8E,10E,14Z)-trienoyl-CoA + AMP + PPi <-> 6,7-dihydro-5-oxo-LTB4 + ATP + CoA in the mitochondria. MAR01158 (EC 6.2.1.3), encoded by ACSL4 or ACSBG1 or ACSL3 or ACSBG2 or SLC27A2 or ACSL1 or ACSL6 or ACSL5.
- 5-oxo-6-trans-LTB4 + H+ + NADPH <-> 6,7-dihydro-5-oxo-LTB4 + NADP+ in the endoplasmic reticulum. MAR01151, encoded by CYP3A43 or CYP2D6 or CYP3A5 or CYP2C18 or CYP2E1 or CYP2J2 or CYP19A1 or CYP1B1 or CYP2C9 or CYP2C8 or CYP1A1 or CYP1A2 or CYP4B1 or CYP2U1 or CYP3A4 or CYP3A7 or CYP2S1 or CYP4F11 or CYP4Z1 or CYP4F12 or CYP4X1 or CYP4F8 or CYP2B6 or CYP2F1 or CYP2A13 or CYP2A7 or CYP2A6.
- 6,7-dihydro-5-oxo-LTB4 + H+ + NADPH <-> 6,7-dihydro-LTB4 + NADP+ in the endoplasmic reticulum. MAR01155 (EC 1.14.14.1), encoded by CYP3A43 or CYP2D6 or CYP3A5 or CYP2C18 or CYP2E1 or CYP2J2 or CYP19A1 or CYP1B1 or CYP2C9 or CYP2C8 or CYP1A1 or CYP1A2 or CYP4B1 or CYP2U1 or CYP3A4 or CYP3A7 or CYP2C19 or CYP2S1 or CYP4F11 or CYP4Z1 or CYP4F12 or CYP4X1 or CYP4F8 or CYP2B6 or CYP2F1 or CYP2A13 or CYP2A7 or CYP2A6.
- 5-oxo-12(R)-hydroxy-eicosa-(8E,10E,14Z)-trienoyl-CoA + AMP + PPi <-> 6,7-dihydro-5-oxo-LTB4 + ATP + CoA in the endoplasmic reticulum. MAR01159 (EC 6.2.1.3), encoded by ACSL4 or ACSBG1 or ACSL3 or ACSBG2 or SLC27A2 or ACSL1 or ACSL6 or ACSL5.
- 5-oxo-6-trans-LTB4 + H+ + NADPH <-> 6,7-dihydro-5-oxo-LTB4 + NADP+ in the peroxisome. MAR01152, encoded by CYP3A43 or CYP2D6 or CYP3A5 or CYP2C18 or CYP2E1 or CYP2J2 or CYP19A1 or CYP1B1 or CYP2C9 or CYP2C8 or CYP1A1 or CYP1A2 or CYP4B1 or CYP2U1 or CYP3A4 or CYP3A7 or CYP2S1 or CYP4F11 or CYP4Z1 or CYP4F12 or CYP4X1 or CYP4F8 or CYP2B6 or CYP2F1 or CYP2A13 or CYP2A7 or CYP2A6.
- 6,7-dihydro-5-oxo-LTB4 + H+ + NADPH <-> 6,7-dihydro-LTB4 + NADP+ in the peroxisome. MAR01156 (EC 1.14.14.1), encoded by CYP3A43 or CYP2D6 or CYP3A5 or CYP2C18 or CYP2E1 or CYP2J2 or CYP19A1 or CYP1B1 or CYP2C9 or CYP2C8 or CYP1A1 or CYP1A2 or CYP4B1 or CYP2U1 or CYP3A4 or CYP3A7 or CYP2C19 or CYP2S1 or CYP4F11 or CYP4Z1 or CYP4F12 or CYP4X1 or CYP4F8 or CYP2B6 or CYP2F1 or CYP2A13 or CYP2A7 or CYP2A6.
- 5-oxo-12(R)-hydroxy-eicosa-(8E,10E,14Z)-trienoyl-CoA + AMP + PPi <-> 6,7-dihydro-5-oxo-LTB4 + ATP + CoA in the peroxisome. MAR01160 (EC 6.2.1.3), encoded by ACSL4 or ACSBG1 or ACSL3 or ACSBG2 or SLC27A2 or ACSL1 or ACSL6 or ACSL5.
- 5-oxo-(6E)-12-epi-LTB4 + H+ + NADPH <-> 6-trans-12-epi-LTB4 + NADP+ in the cytosol. MAR01190 (EC 1.1.1.184), encoded by DHRS4 or CBR1 or CBR3.
- 5-oxo-(6E)-12-epi-LTB4 + H+ + NADPH <-> 6-trans-12-epi-LTB4 + NADP+ in the mitochondria. MAR01191 (EC 1.1.1.184), encoded by DHRS4 or CBR1 or CBR3.
- 5-oxo-(6E)-12-epi-LTB4 + H+ + NADPH <-> 6-trans-12-epi-LTB4 + NADP+ in the peroxisome. MAR01192 (EC 1.1.1.184), encoded by DHRS4 or CBR1 or CBR3.
- 5-oxo-(6E)-12-epi-LTB4 + H+ + NADPH <-> 6,7-dihydro-5-oxo-12-epi-LTB4 + NADP+ in the cytosol. MAR01193 (EC 1.14.14.1), encoded by CYP3A43 or CYP2D6 or CYP3A5 or CYP2C18 or CYP2E1 or CYP2J2 or CYP19A1 or CYP1B1 or CYP2C9 or CYP2C8 or CYP1A1 or CYP1A2 or CYP4B1 or CYP2U1 or CYP3A4 or CYP3A7 or CYP2C19 or CYP2S1 or CYP4F11 or CYP4Z1 or CYP4F12 or CYP4X1 or CYP4F8 or CYP2B6 or CYP2F1 or CYP2A13 or CYP2A7 or CYP2A6.
- 6,7-dihydro-12-epi-LTB4 + NADP+ <-> 6,7-dihydro-5-oxo-12-epi-LTB4 + H+ + NADPH in the cytosol. MAR01197, no gene assigned.
- 5-oxo-12(S)-hydroxy-eicosa-(8E,10E,14Z)-trienoyl-CoA + AMP + PPi <-> 6,7-dihydro-5-oxo-12-epi-LTB4 + ATP + CoA in the cytosol. MAR01200 (EC 6.2.1.3), encoded by ACSL4 or ACSBG1 or ACSL3 or ACSBG2 or SLC27A2 or ACSL1 or ACSL6 or ACSL5.
- 5-oxo-(6E)-12-epi-LTB4 + H+ + NADPH <-> 6,7-dihydro-5-oxo-12-epi-LTB4 + NADP+ in the mitochondria. MAR01194 (EC 1.14.14.1), encoded by CYP3A43 or CYP2D6 or CYP3A5 or CYP2C18 or CYP2E1 or CYP2J2 or CYP19A1 or CYP1B1 or CYP2C9 or CYP2C8 or CYP1A1 or CYP1A2 or CYP4B1 or CYP2U1 or CYP3A4 or CYP3A7 or CYP2C19 or CYP2S1 or CYP4F11 or CYP4Z1 or CYP4F12 or CYP4X1 or CYP4F8 or CYP2B6 or CYP2F1 or CYP2A13 or CYP2A7 or CYP2A6.
- 6,7-dihydro-12-epi-LTB4 + NADP+ <-> 6,7-dihydro-5-oxo-12-epi-LTB4 + H+ + NADPH in the mitochondria. MAR01198, no gene assigned.
- 5-oxo-12(S)-hydroxy-eicosa-(8E,10E,14Z)-trienoyl-CoA + AMP + PPi <-> 6,7-dihydro-5-oxo-12-epi-LTB4 + ATP + CoA in the mitochondria. MAR01201 (EC 6.2.1.3), encoded by ACSL4 or ACSBG1 or ACSL3 or ACSBG2 or SLC27A2 or ACSL1 or ACSL6 or ACSL5.
- 6,7-dihydro-5-oxo-12-epi-LTB4 + ATP + CoA <-> 5-oxo-12(R)-hydroxy-eicosa-(8E,10E,14Z)-trienoyl-CoA + AMP + PPi in the mitochondria. Long-Chain-Fatty-Acid- Coenzyme A Ligase (EC 6.2.1.3), encoded by ACSL4 or ACSL3 or ACSL1 or ACSL6 or ACSL5.
- 5-oxo-12(R)-hydroxy-eicosa-(8E,10E,14Z)-trienoyl-CoA + O2 -> 5-oxo-12(R)-hydroxy-eicosa-(2E,8E,10E,14Z)-tetraenoyl-CoA + H2O2 in the mitochondria. MAR01161 (EC 1.3.3.6), encoded by ACOX3 or ACOX1.
- 5-oxo-12(R)-hydroxy-eicosa-(2E,8E,10E,14Z)-tetraenoyl-CoA + H2O -> 3(S),12(R)-dihydroxy-5-oxo-eicosa-(8E,10E,14Z)-trienoyl-CoA in the mitochondria. MAR01163 (EC 4.2.1.17), encoded by HADHA and EHHADH and ECHS1.
- 3(S),12(R)-dihydroxy-5-oxo-eicosa-(8E,10E,14Z)-trienoyl-CoA + NAD+ -> 3,5-dioxo-12(R)-hydroxy-eicosa-(8E,10E,14Z)-trienoyl-CoA + H+ + NADH in the mitochondria. MAR01165 (EC 1.1.1.35, 1.1.1.211), encoded by HSD17B10 and HADHA and HADH.
- 3,5-dioxo-12(R)-hydroxy-eicosa-(8E,10E,14Z)-trienoyl-CoA + CoA -> 3-oxo-10(R)-hydroxy-octadeca-(6E,8E,12Z)-trienoyl-CoA + acetyl-CoA in the mitochondria. MAR01167 (EC 2.3.1.16, 1.1.1.211), encoded by HADHA and HADHB and ACAA2.
- 3-oxo-10(R)-hydroxy-octadeca-(6E,8E,12Z)-trienoyl-CoA + H2O -> 3-oxo-10(R)-hydroxy-octadeca-(6E,8E,12Z)-trienoate + CoA + H+ in the mitochondria. MAR01170 (EC 3.1.2.2), encoded by ACOT7 or ACOT2 or BAAT or ACOT4 or ACOT1 or ACOT6.
- 3-oxo-10(R)-hydroxy-octadeca-(6E,8E,12Z)-trienoate + CoA -> 8(R)-hydroxy-hexadeca-(4E,6E,10Z)-trienoate + acetyl-CoA in the mitochondria. MAR01174 (EC 2.3.1.16, 1.1.1.211), encoded by HADHA and HADHB and ACAA2.
- 8(R)-hydroxy-hexadeca-(4E,6E,10Z)-trienoate + O2 -> 8(R)-hydroxy-hexadeca-(2E,4E,6E,10Z)-tetraenoate + H2O2 in the mitochondria. MAR01175 (EC 1.3.3.6), encoded by ACOX3 or ACOX1.
- 8(R)-hydroxy-hexadeca-(2E,4E,6E,10Z)-tetraenoate + H+ + NADPH -> 8(R)-hydroxy-hexadeca-(2E,6E,10Z)-trienoate + NADP+ in the mitochondria. MAR01176 (EC 1.3.1.34), encoded by DECR1 or DECR2.
- 8(R)-hydroxy-hexadeca-(2E,6E,10Z)-trienoate + H2O -> 3(S),8(R)-dihydroxy-(6E,10Z)-hexadecadienoate in the mitochondria. MAR01177 (EC 4.2.1.17), encoded by HADHA and EHHADH and ECHS1.
- 3(S),8(R)-dihydroxy-(6E,10Z)-hexadecadienoate + NAD+ -> 3-oxo-8(R)-hydroxy-hexadeca-(6E,10Z)-dienoate + H+ + NADH in the mitochondria. MAR01178 (EC 1.1.1.35, 1.1.1.211), encoded by HSD17B10 and HADHA and HADH.
- 3-oxo-8(R)-hydroxy-hexadeca-(6E,10Z)-dienoate + CoA -> 6(R)-hydroxy-tetradeca-(4E,8Z)-dienoate + acetyl-CoA in the mitochondria. MAR01179 (EC 2.3.1.16, 1.1.1.211), encoded by HADHA and HADHB and ACAA2.
- 6(R)-hydroxy-tetradeca-(4E,8Z)-dienoate + O2 -> 6(R)-hydroxy-tetradeca-(2E,4E,8Z)-trienoate + H2O2 in the mitochondria. MAR01180 (EC 1.3.3.6), encoded by ACOX3 or ACOX1.
- 6(R)-hydroxy-tetradeca-(2E,4E,8Z)-trienoate + H+ + NADPH <-> 6(R)-hydroxy-tetradeca-(2E,8Z)-dienoate + NADP+ in the mitochondria. MAR01181 (EC 1.3.1.34), encoded by DECR1 or DECR2.
- 6(R)-hydroxy-tetradeca-(2E,8Z)-dienoate + H2O -> 3(S),6(R)-dihydroxy-tetradec-(8Z)-enoate in the mitochondria. MAR01182 (EC 4.2.1.17), encoded by HADHA and EHHADH and ECHS1.
- 3(S),6(R)-dihydroxy-tetradec-(8Z)-enoate + NAD+ -> 3-oxo-6(R)-hydroxy-tetradec-8-cis-enoate + H+ + NADH in the mitochondria. MAR01183 (EC 1.1.1.35, 1.1.1.211), encoded by HSD17B10 and HADHA and HADH.
- 3-oxo-6(R)-hydroxy-tetradec-8-cis-enoate + CoA -> 4(R)-hydroxy-dodec-(6Z)-enoate + acetyl-CoA in the mitochondria. MAR01184 (EC 2.3.1.16, 1.1.1.211), encoded by HADHA and HADHB and ACAA2.
- 4(R)-hydroxy-dodec-(6Z)-enoate + CoA -> (2E)-dodecenoyl-CoA + H+ + O2 in the mitochondria. MAR01185, no gene assigned.
- 5-oxo-(6E)-12-epi-LTB4 + H+ + NADPH <-> 6,7-dihydro-5-oxo-12-epi-LTB4 + NADP+ in the endoplasmic reticulum. MAR01195 (EC 1.14.14.1), encoded by CYP3A43 or CYP2D6 or CYP3A5 or CYP2C18 or CYP2E1 or CYP2J2 or CYP19A1 or CYP1B1 or CYP2C9 or CYP2C8 or CYP1A1 or CYP1A2 or CYP4B1 or CYP2U1 or CYP3A4 or CYP3A7 or CYP2C19 or CYP2S1 or CYP4F11 or CYP4Z1 or CYP4F12 or CYP4X1 or CYP4F8 or CYP2B6 or CYP2F1 or CYP2A13 or CYP2A7 or CYP2A6.
- 5-oxo-12(S)-hydroxy-eicosa-(8E,10E,14Z)-trienoyl-CoA + AMP + PPi <-> 6,7-dihydro-5-oxo-12-epi-LTB4 + ATP + CoA in the endoplasmic reticulum. MAR01202 (EC 6.2.1.3), encoded by ACSL4 or ACSBG1 or ACSL3 or ACSBG2 or SLC27A2 or ACSL1 or ACSL6 or ACSL5.
- 6,7-dihydro-5-oxo-12-epi-LTB4 + ATP + CoA <-> 5-oxo-12(R)-hydroxy-eicosa-(8E,10E,14Z)-trienoyl-CoA + AMP + PPi in the endoplasmic reticulum. Long-Chain-Fatty-Acid- Coenzyme A Ligase (EC 6.2.1.3), encoded by ACSL4 or ACSL3 or SLC27A2 or ACSL1 or ACSL6 or ACSL5.
- 5-oxo-(6E)-12-epi-LTB4 + H+ + NADPH <-> 6,7-dihydro-5-oxo-12-epi-LTB4 + NADP+ in the peroxisome. MAR01196 (EC 1.14.14.1), encoded by CYP3A43 or CYP2D6 or CYP3A5 or CYP2C18 or CYP2E1 or CYP2J2 or CYP19A1 or CYP1B1 or CYP2C9 or CYP2C8 or CYP1A1 or CYP1A2 or CYP4B1 or CYP2U1 or CYP3A4 or CYP3A7 or CYP2C19 or CYP2S1 or CYP4F11 or CYP4Z1 or CYP4F12 or CYP4X1 or CYP4F8 or CYP2B6 or CYP2F1 or CYP2A13 or CYP2A7 or CYP2A6.
- 6,7-dihydro-12-epi-LTB4 + NADP+ <-> 6,7-dihydro-5-oxo-12-epi-LTB4 + H+ + NADPH in the peroxisome. MAR01199, no gene assigned.
- 5-oxo-12(S)-hydroxy-eicosa-(8E,10E,14Z)-trienoyl-CoA + AMP + PPi <-> 6,7-dihydro-5-oxo-12-epi-LTB4 + ATP + CoA in the peroxisome. MAR01203 (EC 6.2.1.3), encoded by ACSL4 or ACSBG1 or ACSL3 or ACSBG2 or SLC27A2 or ACSL1 or ACSL6 or ACSL5.
- 6,7-dihydro-5-oxo-12-epi-LTB4 + ATP + CoA <-> 5-oxo-12(R)-hydroxy-eicosa-(8E,10E,14Z)-trienoyl-CoA + AMP + PPi in the peroxisome. Long-Chain-Fatty-Acid- Coenzyme A Ligase (EC 6.2.1.3), encoded by ACSL4 or ACSL3 or SLC27A2 or ACSL1 or ACSL6 or ACSL5.
- 5-oxo-12(R)-hydroxy-eicosa-(8E,10E,14Z)-trienoyl-CoA + O2 -> 5-oxo-12(R)-hydroxy-eicosa-(2E,8E,10E,14Z)-tetraenoyl-CoA + H2O2 in the peroxisome. MAR01162 (EC 1.3.3.6), encoded by ACOX3 or ACOX1.
- 5-oxo-12(R)-hydroxy-eicosa-(2E,8E,10E,14Z)-tetraenoyl-CoA + H2O -> 3(S),12(R)-dihydroxy-5-oxo-eicosa-(8E,10E,14Z)-trienoyl-CoA in the peroxisome. MAR01164 (EC 4.2.1.17), encoded by HADHA and EHHADH and ECI1 and ECI2.
- 3(S),12(R)-dihydroxy-5-oxo-eicosa-(8E,10E,14Z)-trienoyl-CoA + NAD+ -> 3,5-dioxo-12(R)-hydroxy-eicosa-(8E,10E,14Z)-trienoyl-CoA + H+ + NADH in the peroxisome. MAR01166 (EC 1.1.1.35, 1.1.1.211), encoded by ACAA1 and EHHADH and HSD17B4.
- 3,5-dioxo-12(R)-hydroxy-eicosa-(8E,10E,14Z)-trienoyl-CoA + CoA -> 3-oxo-10(R)-hydroxy-octadeca-(6E,8E,12Z)-trienoyl-CoA + acetyl-CoA in the peroxisome. MAR01168 (EC 2.3.1.16), encoded by ACAA1 and MYO5B.
- 3-oxo-10(R)-hydroxy-octadeca-(6E,8E,12Z)-trienoyl-CoA + H2O -> 3-oxo-10(R)-hydroxy-octadeca-(6E,8E,12Z)-trienoate + CoA + H+ in the peroxisome. MAR01171 (EC 3.1.2.2), encoded by ACOT7 or ACOT2 or BAAT or ACOT4 or ACOT1 or ACOT6.
- 5-oxo-12(S)-hydroxy-eicosa-(8E,10E,14Z)-trienoyl-CoA + O2 -> 5-oxo-12(S)-hydroxy-eicosa-(2E,8E,10E,14Z)-tetraenoyl-CoA + H2O2 in the mitochondria. MAR01204 (EC 1.3.3.6), encoded by ACOX3 or ACOX1.
- 5-oxo-12(S)-hydroxy-eicosa-(2E,8E,10E,14Z)-tetraenoyl-CoA + H2O -> 3(S),12(S)-dihydroxy-5-oxo-eicosa-(8E,10E,14Z)-trienoyl-CoA in the mitochondria. MAR01206 (EC 4.2.1.17), encoded by HADHA and EHHADH and ECHS1.
- 3(S),12(S)-dihydroxy-5-oxo-eicosa-(8E,10E,14Z)-trienoyl-CoA + NAD+ -> 3,5-dioxo-12(S)-hydroxy-eicosa-(8E,10E,14Z)-trienoyl-CoA + H+ + NADH in the mitochondria. MAR01208 (EC 1.1.1.35, 1.1.1.211), encoded by HSD17B10 and HADHA and HADH.
- 3,5-dioxo-12(S)-hydroxy-eicosa-(8E,10E,14Z)-trienoyl-CoA + CoA -> 3-oxo-10(S)-hydroxy-octadeca-(6E,8E,12Z)-trienoyl-CoA + acetyl-CoA in the mitochondria. MAR01210 (EC 2.3.1.16, 1.1.1.211), encoded by HADHA and HADHB and ACAA2.
- 3-oxo-10(S)-hydroxy-octadeca-(6E,8E,12Z)-trienoyl-CoA + H2O -> 3-oxo-10(S)-hydroxy-octadeca-(6E,8E,12Z)-trienoate + CoA + H+ in the mitochondria. MAR01212 (EC 3.1.2.2), encoded by ACOT7 or ACOT2 or BAAT or ACOT4 or ACOT1 or ACOT6.
- 3-oxo-10(S)-hydroxy-octadeca-(6E,8E,12Z)-trienoate + CoA -> 8(S)-hydroxy-hexadeca-(4E,6E,10Z)-trienoate + acetyl-CoA in the mitochondria. MAR01216 (EC 2.3.1.16, 1.1.1.211), encoded by HADHA and HADHB and ACAA2.
- 8(S)-hydroxy-hexadeca-(4E,6E,10Z)-trienoate + O2 -> 8(S)-hydroxy-hexadeca-(2E,4E,6E,10Z)-tetraenoate + H2O2 in the mitochondria. MAR01217 (EC 1.3.3.6), encoded by ACOX3 or ACOX1.
- 8(S)-hydroxy-hexadeca-(2E,4E,6E,10Z)-tetraenoate + H+ + NADPH -> 8(S)-hydroxy-hexadeca-(2E,6E,10Z)-trienoate + NADP+ in the mitochondria. MAR01218 (EC 1.3.1.34), encoded by DECR1 or DECR2.
- 3(S),8(S)-dihydroxy-(6E,10Z)-hexadecadienoate <-> 8(S)-hydroxy-hexadeca-(2E,6E,10Z)-trienoate + H2O in the mitochondria. MAR01219 (EC 4.2.1.17), encoded by HADHA and EHHADH and ECHS1.
- 5-oxo-12(S)-hydroxy-eicosa-(8E,10E,14Z)-trienoyl-CoA + O2 -> 5-oxo-12(S)-hydroxy-eicosa-(2E,8E,10E,14Z)-tetraenoyl-CoA + H2O2 in the peroxisome. MAR01205 (EC 1.3.3.6), encoded by ACOX3 or ACOX1.
- 5-oxo-12(S)-hydroxy-eicosa-(2E,8E,10E,14Z)-tetraenoyl-CoA + H2O -> 3(S),12(S)-dihydroxy-5-oxo-eicosa-(8E,10E,14Z)-trienoyl-CoA in the peroxisome. MAR01207 (EC 4.2.1.17), encoded by HADHA and EHHADH and ECI1 and ECI2.
- 3(S),12(S)-dihydroxy-5-oxo-eicosa-(8E,10E,14Z)-trienoyl-CoA + NAD+ -> 3,5-dioxo-12(S)-hydroxy-eicosa-(8E,10E,14Z)-trienoyl-CoA + H+ + NADH in the peroxisome. MAR01209 (EC 1.1.1.35, 1.1.1.211), encoded by ACAA1 and EHHADH and HSD17B4.
- 3,5-dioxo-12(S)-hydroxy-eicosa-(8E,10E,14Z)-trienoyl-CoA + CoA -> 3-oxo-10(S)-hydroxy-octadeca-(6E,8E,12Z)-trienoyl-CoA + acetyl-CoA in the peroxisome. MAR01211 (EC 2.3.1.16), encoded by ACAA1 and MYO5B.
- 3-oxo-10(S)-hydroxy-octadeca-(6E,8E,12Z)-trienoyl-CoA + H2O -> 3-oxo-10(S)-hydroxy-octadeca-(6E,8E,12Z)-trienoate + CoA + H+ in the peroxisome. MAR01213 (EC 3.1.2.2), encoded by ACOT7 or ACOT2 or BAAT or ACOT4 or ACOT1 or ACOT6.
- 20-COOH-10,11-dihydro-LTB4 + NADP+ -> 20-COOH-LTB4 + H+ + NADPH in the mitochondria. MAR01245 (EC 1.1.1.184), encoded by DHRS4 or CBR1 or CBR3.
- 20-COOH-LTB4 + CoA + FAD + H2O + NAD+ -> 18-COOH-LTB4 + acetyl-CoA + FADH2 + H+ + NADH in the mitochondria. MAR01247, no gene assigned.
- 20-COOH-LTB4 + ATP + CoA <-> 20-CoA-20-oxo-LTB4 + AMP + PPi in the mitochondria. MAR01249 (EC 6.2.1.3), encoded by ACSL4 or ACSBG1 or ACSL3 or ACSBG2 or SLC27A2 or ACSL1 or ACSL6 or ACSL5.
- 20-CoA-20-oxo-LTB4 + O2 -> (18E)-20-oxo-20-CoA-LTB4 + H2O2 in the mitochondria. MAR01253 (EC 1.3.3.6), encoded by ACOX3 or ACOX1.
- (18E)-20-oxo-20-CoA-LTB4 + H2O -> 20-CoA-20-oxo-18r-hydroxy-LTB4 in the mitochondria. MAR01255 (EC 4.2.1.17), encoded by HADHA and EHHADH and ECHS1.
- 20-CoA-20-oxo-18r-hydroxy-LTB4 + NAD+ -> 18,20-dioxo-20-CoA-LTB4 + H+ + NADH in the mitochondria. MAR01257 (EC 1.1.1.35, 1.1.1.211), encoded by HSD17B10 and HADHA and HADH.
- 18,20-dioxo-20-CoA-LTB4 + CoA -> 18-CoA-18-oxo-dinor-LTB4 + acetyl-CoA in the mitochondria. MAR01259 (EC 2.3.1.16, 1.1.1.211), encoded by HADHA and HADHB and ACAA2.
- 18-CoA-18-oxo-dinor-LTB4 + H2O -> CoA + H+ + omega-carboxy-trinor-LTB4 in the mitochondria. MAR01261 (EC 3.1.2.2), encoded by ACOT7 or ACOT2 or BAAT or ACOT4 or ACOT1 or ACOT6.
- 20-COOH-10,11-dihydro-LTB4 + NADP+ -> 20-COOH-LTB4 + H+ + NADPH in the peroxisome. MAR01246 (EC 1.1.1.184), encoded by DHRS4 or CBR1 or CBR3.
- 20-COOH-LTB4 + ATP + CoA <-> 20-CoA-20-oxo-LTB4 + AMP + PPi in the peroxisome. MAR01251 (EC 6.2.1.3), encoded by ACSL4 or ACSBG1 or ACSL3 or ACSBG2 or SLC27A2 or ACSL1 or ACSL6 or ACSL5.
- 20-CoA-20-oxo-LTB4 + O2 -> (18E)-20-oxo-20-CoA-LTB4 + H2O2 in the peroxisome. MAR01254 (EC 1.3.3.6), encoded by ACOX3 or ACOX1.
- (18E)-20-oxo-20-CoA-LTB4 + H2O -> 20-CoA-20-oxo-18r-hydroxy-LTB4 in the peroxisome. MAR01256 (EC 4.2.1.17), encoded by HADHA and EHHADH and ECI1 and ECI2.
- 20-CoA-20-oxo-18r-hydroxy-LTB4 + NAD+ -> 18,20-dioxo-20-CoA-LTB4 + H+ + NADH in the peroxisome. MAR01258 (EC 1.1.1.35, 1.1.1.211), encoded by ACAA1 and EHHADH and HSD17B4.
- 18,20-dioxo-20-CoA-LTB4 + CoA -> 18-CoA-18-oxo-dinor-LTB4 + acetyl-CoA in the peroxisome. MAR01260 (EC 2.3.1.16), encoded by ACAA1 and MYO5B.
- 18-CoA-18-oxo-dinor-LTB4 + H2O -> CoA + H+ + omega-carboxy-trinor-LTB4 in the peroxisome. MAR01262 (EC 3.1.2.2), encoded by ACOT7 or ACOT2 or BAAT or ACOT4 or ACOT1 or ACOT6.
- 10,11-dihydro-12-epi-LTB4 + NADP+ <-> 10,11-dihydro-12-oxo-LTB4 + H+ + NADPH in the peroxisome. MAR01282 (EC 1.1.1.184), encoded by DHRS4 or CBR1 or CBR3.
- 10,11-dihydro-12-oxo-LTB4 + H+ + NADPH -> 10,11-dihydro-LTB4 + NADP+ in the peroxisome. MAR01233 (EC 1.1.1.184), encoded by DHRS4 or CBR1 or CBR3.
- 10,11-dihydro-LTB4-CoA + AMP + PPi <-> 10,11-dihydro-LTB4 + ATP + CoA in the peroxisome. MAR01266 (EC 6.2.1.3), encoded by ACSL4 or ACSBG1 or ACSL3 or ACSBG2 or SLC27A2 or ACSL1 or ACSL6 or ACSL5.
- H+ + leukotriene E4 + NADPH + O2 -> 20-hydroxy-LTE4 + H2O + NADP+ in the peroxisome. (7E,9E,11Z,14Z)-(5S,6R)-6-(cystein-S-yl)-5-hydroxyicosa-7,9,11,14-tetraenoate,NADPH:oxygen oxidoreductase (20-hydroxylating) (EC 1.14.13.34), no gene assigned.
- 20-hydroxy-LTE4 + NAD+ -> 20-oxo-LTE4 + H+ + NADH in the peroxisome. MAR01288 (EC 1.1.1.1), encoded by ADHFE1 or ADH6 or ADH1A or ADH7 or ADH1B or ADH5 or ADH4 or ADH1C.
- 20-oxo-LTE4 + H2O + NAD+ -> 20-COOH-LTE4 + 2 H+ + NADH in the peroxisome. MAR01289 (EC 1.2.1.3), encoded by ALDH3A2 or ALDH2 or ALDH1B1 or ALDH9A1 or ALDH7A1.
- 20-COOH-LTE4-CoA + AMP + PPi <-> 20-COOH-LTE4 + ATP + CoA in the peroxisome. MAR01290 (EC 6.2.1.3), encoded by ACSL4 or ACSBG1 or ACSL3 or ACSBG2 or SLC27A2 or ACSL1 or ACSL6 or ACSL5.
- 20-COOH-LTE4-CoA + O2 -> (18E)-20-oxo-20-CoA-LTE4 + H2O2 in the peroxisome. MAR01291 (EC 1.3.3.6), encoded by ACOX3 or ACOX1.
- (18E)-20-oxo-20-CoA-LTE4 + H2O -> 18(R)-hydroxy-20-oxo-20-CoA-LTE4 in the peroxisome. MAR01292 (EC 4.2.1.17), encoded by HADHA and EHHADH and ECI1 and ECI2.
- 18(R)-hydroxy-20-oxo-20-CoA-LTE4 + NAD+ -> 20-COOH-18-oxo-LTE4-CoA + H+ + NADH in the peroxisome. MAR01293 (EC 1.1.1.35, 1.1.1.211), encoded by ACAA1 and EHHADH and HSD17B4.
- 20-COOH-18-oxo-LTE4-CoA + CoA -> acetyl-CoA + omega-COOH-dinor-LTE4-CoA in the peroxisome. MAR01294 (EC 2.3.1.16), encoded by ACAA1 and MYO5B.
- 18-COOH-LTE4 + CoA + H+ <-> H2O + omega-COOH-dinor-LTE4-CoA in the peroxisome. MAR01295 (EC 3.1.2.2), encoded by ACOT7 or ACOT2 or BAAT or ACOT4 or ACOT1 or ACOT6.
- O2 + omega-COOH-dinor-LTE4-CoA -> 18-COOH-(16E)-dinor-LTE5-CoA + H2O2 in the peroxisome. MAR01296 (EC 1.3.3.6), encoded by ACAA1 or ACOX3 or ACOX1 or ACOX2.
- 18-COOH-(15E)-dinor-LTE4-CoA + NADP+ <-> 18-COOH-(16E)-dinor-LTE5-CoA + H+ + NADPH in the peroxisome. MAR01297 (EC 1.3.1.34), encoded by DECR1 or DECR2.
- 16e-18-oxo-18-CoA-dinor-LTE4 <-> 18-COOH-(15E)-dinor-LTE4-CoA in the peroxisome. MAR01298 (EC 5.3.3.8), encoded by HADHA and EHHADH and ECI1 and ECI2.
- 16e-18-oxo-18-CoA-dinor-LTE4 + H2O -> 16(S)-hydroxy-18-oxo-18-CoA-LTE4 in the peroxisome. MAR01299 (EC 4.2.1.17), encoded by HADHA and EHHADH and ECI1 and ECI2.
- 16(S)-hydroxy-18-oxo-18-CoA-LTE4 + NAD+ -> 16,18-oxo-18-CoA-dinor-LTE4 + H+ + NADH in the peroxisome. MAR01300 (EC 1.1.1.35, 1.1.1.211), encoded by ACAA1 and EHHADH and HSD17B4.
- 16e-18-oxo-18-CoA-dinor-LTE4 + CoA + H2O -> acetyl-CoA + 5 H+ + omega-COOH-tetranor-LTE3-CoA in the peroxisome. MAR01301 (EC 2.3.1.16), encoded by ACAA1 and MYO5B.
- 3 H+ + O2 + omega-COOH-tetranor-LTE3-CoA -> (13E)-tetranor-16-oxo-16-CoA-LTE4 + H2O2 in the peroxisome. MAR01303 (EC 1.3.3.6), encoded by ACOX3 or ACOX1.
- (13E)-tetranor-16-oxo-16-CoA-LTE4 + H2O -> (13E)-tetranor-16-carboxy-LTE4 + CoA + H+ in the peroxisome. MAR01304 (EC 3.1.2.2), encoded by ACOT7 or ACOT2 or BAAT or ACOT4 or ACOT1 or ACOT6.
- (13E)-11alpha-hydroxy-9,15-dioxoprost-13-enoate + H+ + NADPH <-> NADP+ + prostaglandin E1 in the cytosol. (13E)-(15S)-11alpha,15-dihydroxy-9-oxoprost-13-enoate:NADP+ 15-oxidoreductase, encoded by DHRS4 or CBR1 or CBR3.
- prostaglandin E1 <-> prostaglandin H1 in the cytosol. MAR01394 (EC 5.3.99.3), encoded by PTGES3 or PTGES2 or PTGES.
- H2O + prostaglandin A1 <-> prostaglandin E1 in the cytosol. MAR01395 (EC 4.2.1.-), encoded by RPP14 or SCARF2.
- formyl-CoA + H2O -> CoA + formate + H+ in the cytosol. Formyl-CoA hydrolase, no gene assigned.
- CoA + linoleic-carnitine -> L-carnitine + linoleoyl-CoA in the mitochondria. MAR02745 (EC 2.3.1.7), encoded by CRAT or CPT2.
- FAD + linoleoyl-CoA -> FADH2 + trans,cis,cis-2,9,12-octadecatrienoyl-CoA in the mitochondria. MAR03275 (EC 1.3.8.7, 1.3.8.8, 1.3.8.9, 1.3.99.-), encoded by ACADVL or ACADL or ACADM or ACAD9.
- H2O + trans,cis,cis-2,9,12-octadecatrienoyl-CoA -> (3S)-3-hydroxylinoleoyl-CoA in the mitochondria. MAR03277 (EC 4.2.1.17), encoded by HADHA and EHHADH and ECHS1.
- (3S)-3-hydroxylinoleoyl-CoA + NAD+ -> 3-oxolinoleoyl-CoA + H+ + NADH in the mitochondria. MAR03278 (EC 1.1.1.35, 1.1.1.211), encoded by HSD17B10 and HADHA and HADH.
- 3-oxolinoleoyl-CoA + CoA -> acetyl-CoA + cis,cis-palmito-7,10-dienoyl-CoA in the mitochondria. MAR03279 (EC 2.3.1.16, 1.1.1.211), encoded by HADHA and HADHB and ACAA2.
- cis,cis-palmito-7,10-dienoyl-CoA + FAD -> FADH2 + trans,cis,cis-2,7,10-hexadecatrienoyl-CoA in the mitochondria. MAR03280 (EC 1.3.8.7, 1.3.8.8, 1.3.8.9, 1.3.99.-), encoded by ACADVL or ACADL or ACADM or ACAD9.
- 5 CoA + 3 FAD + 5 H2O + linoleoyl-CoA + 5 NAD+ -> 5 acetyl-CoA + 3 FADH2 + 5 H+ + 5 NADH + octanoyl-CoA in the mitochondria. Beta Oxidation of Fatty Acid (EC 4.2.1.74), encoded by ACADM or ACADS.
- CoA + FAD + H2O + linoleoyl-CoA + NAD+ -> acetyl-CoA + FADH2 + H+ + NADH + 7,10-Hexadecadienoyl Coenzyme A in the mitochondria. Fatty Acid Beta Oxidation (C18:2->C16:2), Mitochondrial, encoded by ACADVL and HADHA and HADHB.
- CoA + FAD + H2O + NAD+ + 7,10-Hexadecadienoyl Coenzyme A -> acetyl-CoA + FADH2 + H+ + NADH + 5,8-Tetradecadienoyl Coenzyme A in the mitochondria. Fatty Acid Beta Oxidation (C16:2->C14:2), Mitochondrial, encoded by ACADVL and HADHA and HADHB.
- FAD + H2O + linoleoyl-CoA -> FADH2 + 3-Hydroxyoctadecadienoyl Coenzyme A in the mitochondria. Fatty Acid Beta Oxidation (C18:2->C18:2Oh), Mitochondrial, encoded by ACADVL and HADHA.
- (9E)-octadecenoylcarnitine + CoA -> (9E)-octadecenoyl-CoA + L-carnitine in the endoplasmic reticulum. MAR02830 (EC 2.3.1.7), encoded by CRAT.
- (6Z,9Z)-octadecadienoylcarnitine + CoA -> (6Z,9Z)-octadecadienoyl-CoA + L-carnitine in the endoplasmic reticulum. MAR02834 (EC 2.3.1.7), encoded by CRAT.
- chylomicron -> chylomicron remnant + 77243 TAG-chylomicron pool in the extracellular. MAR00001 (EC 3.1.1.34, 3.1.1.23), encoded by MGLL or ABHD12 or SDC1 or ABHD6 or LPL or GPIHBP1.
- H2O + TAG-chylomicron pool -> 1,2-diacylglycerol-chylomicron pool + fatty acid-chylomicron pool in the extracellular. triacylglycerol acylhydrolase (EC 3.1.1.34), encoded by LPL.
- 1,2-diacylglycerol-chylomicron pool + H2O -> 1-acylglycerol-chylomicron pool + fatty acid-chylomicron pool in the extracellular. 1,2-diacyl-sn-glycerol acylhydrolase (EC 3.1.1.3), encoded by PNPLA4 or LIPE or PNPLA3 or LIPG or AADAC or DAGLA or DAGLB or LIPC or CEL or PNLIP or PNPLA2 or LIPF or PNLIPRP1 or PNLIPRP3 or PNLIPRP2.
- 0.5 fatty acid-chylomicron pool + 0.5 fatty acid-VLDL pool -> fatty acid-uptake pool in the extracellular. MAR00011, no gene assigned.
- fatty acid-uptake pool -> 0.0001 (10Z)-heptadecenoic acid + 0.0001 (11Z,14Z)-eicosadienoic acid + 0.0001 (11Z,14Z,17Z)-eicosatrienoic acid + 0.0001 (13Z)-eicosenoic acid + 0.0001 (13Z)-octadecenoic acid + 0.0001 (13Z,16Z)-docosadienoic acid + 0.0001 (4Z,7Z,10Z,13Z,16Z)-DPA + 0.0001 (6Z,9Z)-octadecadienoic acid + 0.0001 (6Z,9Z,12Z,15Z,18Z)-TPA + 0.0001 (6Z,9Z,12Z,15Z,18Z,21Z)-THA + 0.0001 (7Z)-octadecenoic acid + 0.0001 (7Z)-tetradecenoic acid + 0.0001 (9E)-tetradecenoic acid + 0.0001 (9Z,12Z,15Z,18Z)-TTA + 0.0001 (9Z,12Z,15Z,18Z,21Z)-TPA + 0.0001 10,13,16,19-docosatetraenoic acid + 0.0001 10,13,16-docosatriynoic acid + 0.0001 12,15,18,21-tetracosatetraenoic acid + 0.0001 13,16,19-docosatrienoic acid + 0.0001 7-palmitoleic acid + 0.0001 8,11-eicosadienoic acid + 0.0001 9-eicosenoic acid + 0.0001 9-heptadecylenic acid + 0.0001 adrenic acid + 0.0082 arachidonate + 0.0001 behenic acid + 0.0001 cerotic acid + 0.0001 cis-cetoleic acid + 0.0001 cis-erucic acid + 0.0001 cis-gondoic acid + 0.0001 cis-vaccenic acid + 0.0041 DHA + 0.002 dihomo-gamma-linolenate + 0.0001 DPA + 0.0001 eicosanoate + 0.0001 elaidate + 0.001 EPA + 0.0001 gamma-linolenate + 0.0001 heneicosanoic acid + 0.0001 lauric acid + 0.0001 lignocerate + 0.1535 linoleate + 0.0092 linolenate + 0.0001 margaric acid + 0.0001 mead acid + 0.0338 myristic acid + 0.0001 nervonic acid + 0.0001 nonadecylic acid + 0.3837 oleate + 0.0001 omega-3-arachidonic acid + 0.3015 palmitate + 0.0522 palmitolate + 0.0001 pentadecylic acid + 0.0001 physeteric acid + 0.046 stearate + 0.0001 stearidonic acid + 0.0001 tricosanoic acid + 0.0001 tridecylic acid + 0.0001 ximenic acid in the extracellular. MAR00012, no gene assigned.
- 0.0001 (10Z)-heptadecenoic acid + 0.0023 (11Z,14Z)-eicosadienoic acid + 0.0003 (11Z,14Z,17Z)-eicosatrienoic acid + 0.0002 (13Z)-eicosenoic acid + 0.003 (13Z)-octadecenoic acid + 0.0001 (13Z,16Z)-docosadienoic acid + 0.0001 (4Z,7Z,10Z,13Z,16Z)-DPA + 0.0001 (6Z,9Z)-octadecadienoic acid + 0.0001 (6Z,9Z,12Z,15Z,18Z)-TPA + 0.0001 (6Z,9Z,12Z,15Z,18Z,21Z)-THA + 0.0001 (7Z)-octadecenoic acid + 0.0004 (7Z)-tetradecenoic acid + 0.0023 (9E)-tetradecenoic acid + 0.0001 (9Z,12Z,15Z,18Z)-TTA + 0.0001 (9Z,12Z,15Z,18Z,21Z)-TPA + 0.0001 10,13,16,19-docosatetraenoic acid + 0.0001 10,13,16-docosatriynoic acid + 0.0001 12,15,18,21-tetracosatetraenoic acid + 0.0001 13,16,19-docosatrienoic acid + 0.0045 7-palmitoleic acid + 0.0002 8,11-eicosadienoic acid + 0.001 9-eicosenoic acid + 0.0037 9-heptadecylenic acid + 0.0008 adrenic acid + 0.0051 arachidonate + 0.0002 behenic acid + 0.0001 cerotic acid + 0.0001 cis-cetoleic acid + 0.0002 cis-erucic acid + 0.0046 cis-gondoic acid + 0.0204 cis-vaccenic acid + 0.0012 DHA + 0.0021 dihomo-gamma-linolenate + 0.0009 DPA + 0.0009 eicosanoate + 0.0001 elaidate + 0.0009 EPA + 0.0005 gamma-linolenate + 0.0001 heneicosanoic acid + 0.0061 lauric acid + 0.0001 lignocerate + 0.1573 linoleate + 0.0073 linolenate + 0.0001 margaric acid + 0.0001 mead acid + 0.035 myristic acid + 0.0001 nervonic acid + 0.0001 nonadecylic acid + 0.383 oleate + 0.0004 omega-3-arachidonic acid + 0.2478 palmitate + 0.0395 palmitolate + 0.0039 pentadecylic acid + 0.0001 physeteric acid + 0.0613 stearate + 0.0001 stearidonic acid + 0.0001 tricosanoic acid + 0.0001 tridecylic acid + 0.0001 ximenic acid -> NEFA blood pool out in the extracellular. MAR00016, no gene assigned.
- arachidonate + O2 -> 12(S)-HPETE in the extracellular. arachidonate:oxygen 12-oxidoreductase (EC 1.13.11.31), encoded by ALOX12.
- 12(S)-HPETE <-> hepoxilin A3 in the extracellular. 12-HPETE hydroxymutase (EC 1.11.1.9), encoded by GPX7 or PRDX6 or GPX8 or GPX4 or GPX2 or GPX6 or GPX3 or GPX5 or GPX1.
- 1-acylglycerol-chylomicron pool + H2O -> glycerol + fatty acid-chylomicron pool in the cytosol. 1-acylglycerol acylhydrolase (EC 3.1.1.23), encoded by MGLL or ABHD12 or ABHD6.
- 12,15,18,21-tetracosatetraenoyl-CoA + 11 CoA + 11 H2O + 11 NAD+ + 7 O2 -> 12 acetyl-CoA + 11 H+ + 7 H2O2 + 11 NADH in the peroxisome. MAR03053, no gene assigned.
- (9Z,12Z,15Z,18Z,21Z)-tetracosapentaenoyl-CoA + 11 CoA + 11 H2O + 11 NAD+ + 6 O2 -> 12 acetyl-CoA + 11 H+ + 6 H2O2 + 11 NADH in the peroxisome. MAR03054, no gene assigned.
- (9Z,12Z,15Z,18Z)-tetracosatetraenoyl-CoA + 11 CoA + 11 H2O + 11 NAD+ + 11 O2 -> 12 acetyl-CoA + 3 H+ + 11 H2O2 + 11 NADH in the peroxisome. MAR03055, no gene assigned.
- hexacosanoyl-CoA + O2 -> (2E)-hexacosenoyl-CoA + H2O2 in the peroxisome. MAR03057 (EC 1.3.3.6), encoded by ACOX3 or ACOX1.
- (2E)-hexacosenoyl-CoA + H2O -> 3-hydroxyhexacosanoyl-CoA in the peroxisome. MAR03058 (EC 4.2.1.17), encoded by HADHA and EHHADH and ECI1 and ECI2.